2098.79 (emmamglass/PATHGENN): Ubiquinone and other terpenoid-quinone biosynthesis
Organism: Metamycoplasma hominis
3 reactions and 2 genes.
The model file names no subsystems; reactions are grouped by the subsystem or pathway that their identifiers have in BiGG, VMH, KEGG or MetaCyc, so a group may be only a fragment of its pathway.
The model names genes by KEGG entries, such as baml:BAM5036_0756. These are probably homologs, not this organism's own genes.

- mql7 + NADH + H+ ⇌ Menaquinol + NAD in the cytosol. Nadh:Menaquinone Oxidoreductase (EC 1.6.5.2), encoded by baml:BAM5036_0756.
- 2-Oxoglutarate + L-Tyrosine ⇌ p-hydroxyphenylpyruvate + L-Glutamate in the cytosol. Tyrosine Transaminase (EC 2.6.1.1, 2.6.1.5, 2.6.1.57), encoded by mdv:C5Q96_00430.
- Pyruvate + 4-Hydroxybenzoate → Chorismate in the cytosol. chorismate pyruvate-lyase (4-hydroxybenzoate-forming) (EC 4.1.3.40), no gene assigned.

Genes: baml:BAM5036_0756, mdv:C5Q96_00430